Cardiolipin Biosynthesis CL(22:5(4Z,7Z,10Z,13Z,16Z)/16:1(9Z)/20:4(5Z,8Z,11Z,14Z)/20:5(5Z,8Z,11Z,14Z,17Z)) (SMP0689814)

Organism: Rattus norvegicus
Category: Metabolite Pathway / Metabolic

Description:
Cardiolipin (CL) is an important component of the inner mitochondrial membrane where it constitutes about 20% of the total lipid composition. It is essential for the optimal function of numerous enzymes that are involved in mitochondrial energy metabolism (Wikipedia). Cardiolipin biosynthesis occurs mainly in the mitochondria, but there also exists an alternative synthesis route for CDP-diacylglycerol that takes place in the endoplasmic reticulum. This second route may supplement this pathway. All membrane-localized enzymes are coloured dark green in the image. First, dihydroxyacetone phosphate (or glycerone phosphate) from glycolysis is used by the cytosolic enzyme glycerol-3-phosphate dehydrogenase [NAD(+)] to synthesize sn-glycerol 3-phosphate. Second, the mitochondrial outer membrane enzyme glycerol-3-phosphate acyltransferase esterifies an acyl-group to the sn-1 position of sn-glycerol 3-phosphate to form 1-acyl-sn-glycerol 3-phosphate (lysophosphatidic acid or LPA). Third, the enzyme 1-acyl-sn-glycerol-3-phosphate acyltransferase converts LPA into phosphatidic acid (PA or 1,2-diacyl-sn-glycerol 3-phosphate) by esterifying an acyl-group to the sn-2 position of the glycerol backbone. PA is then transferred to the inner mitochondrial membrane to continue cardiolipin synthesis. Fourth, magnesium-dependent phosphatidate cytidylyltransferase catalyzes the conversion of PA into CDP-diacylglycerol. Fifth, CDP-diacylglycerol--glycerol-3-phosphate 3-phosphatidyltransferase synthesizes phosphatidylglycerophosphate (PGP). Sixth, phosphatidylglycerophosphatase and protein-tyrosine phosphatase dephosphorylates PGP to form phosphatidylglycerol (PG). Last, cardiolipin synthase catalyzes the synthesis of cardiolipin by transferring a phosphatidyl group from a second CDP-diacylglycerol to PG. It requires a divalent metal cation cofactor.

References:
PMID 15057822, PMID 22673903, PMID 15489334, PMID 15632090